One subsystem of Model Exported from COBRA Toolbox (gibbslab/GSMs), a genome-scale metabolic model of an organism or community that the file does not name: 41 reactions and 40 genes.
The model file names no subsystems; reactions are grouped by the subsystem or pathway that their identifiers have in BiGG, VMH, KEGG or MetaCyc, so a group may be only a fragment of its pathway.

1. cholesterol ester acylhydrolase
   H2O + Cholesterol ester <-> Fatty acid + Cholesterol  (cytosol)
   Genes: (102585405 and 102587854 and 102602536 and 102585805) or (102603740 and 102582532)

2. rxn01063
   NADP+ + Cholesterol <-> H+ + NADPH + Desmosterol  (cytosol)
   Genes: 102584296 and 102604696

3. Cholesterol:NADP+ delta7-oxidoreductase
   NADP+ + Cholesterol <-> H+ + NADPH + 7_Dehydrocholesterol  (cytosol)
   Genes: 102589505 and 102604909

4. 5alpha-cholest-7-en-3beta-ol, NADPH:oxygen 5-oxidoreductase
   H+ + NADPH + Oxygen + Lathosterol <-> 2 H2O + NADP+ + 7_Dehydrocholesterol  (cytosol)
   Genes: 102602151 and 102587419 and 102594482

5. rxn11682
   H+ + NADPH + 7_Dehydrodesmosterol <-> NADP+ + 7_Dehydrocholesterol  (cytosol)
   Genes: 102584296 and 102604696

6. Cholesterol:NAD+ delta7-oxidoreductase
   NADH + H+ + 7_Dehydrocholesterol <-> NAD+ + Cholesterol  (cytosol)
   Genes: 102589505 and 102604909

7. rxn07327
   4alpha_Methylzymosterol <-> Zymosterol  (cytosol)

8. rxn03007
   H+ + NADPH + Zymosterol <-> NADP+ + 5alpha_Cholest_8_en_3beta_ol  (cytosol)
   Genes: 102584296 and 102604696

9. 5alpha-Cholest-7-en-3beta-ol delta7-delta8-isomerase
   5alpha_Cholest_8_en_3beta_ol <-> Lathosterol  (cytosol)
   Genes: 102577874

10. lanosterol D24-reductase
   NADP+ + Lathosterol <-> H+ + NADPH + 5alpha_Cholesta_7,24_dien_3beta_ol  (cytosol)
   Genes: 102584296 and 102604696

11. 5alpha-cholest-7-en-3beta-ol, NADH:oxygen 5-oxidoreductase
   NADH + H+ + Oxygen + Lathosterol -> 2 H2O + NAD+ + 7_Dehydrocholesterol  (cytosol)

12. S-Adenosyl-L-methionine:zymosterol C-methyltransferase
   S_Adenosyl_L_methionine + Zymosterol -> S_Adenosyl_L_homocysteine + Fecosterol  (cytosol)
   Genes: 102581721 and 102589132

13. delta8,24-Cholestadien-3beta-ol delta7-delta8-isomerase
   Zymosterol -> 5alpha_Cholesta_7,24_dien_3beta_ol  (cytosol)
   Genes: 102577874

14. lanosterol delta24-reductase
   H+ + NADPH + Lanosterol <-> NADP+ + 24,25_Dihydrolanosterol  (cytosol)
   Genes: 102584296 and 102604696

15. Farnesyl-diphosphate:farnesyl-diphosphate farnesyltransferase
   2 trans,trans_Farnesyl diphosphate -> 2 Diphosphate + Presqualene diphosphate  (cytosol)
   Genes: 102581159 and 102582345 and 102582647 and 102580869

16. Presqualene diphosphate:farnesyl-diphosphate farnesyltransferase
   H+ + NADPH + Presqualene diphosphate -> NADP+ + Diphosphate + Squalene  (cytosol)
   Genes: 102581159 and 102582345 and 102582647 and 102580869

17. Squalene,hydrogen-donor:oxygen oxidoreductase (2,3-epoxidizing)
   H+ + NADPH + Oxygen + Squalene -> H2O + NADP+ + (S)_2,3_Epoxysqualene  (cytosol)
   Genes: 102585235 and 102579136

18. (S)-2,3-Epoxysqualene mutase (cyclizing, cycloartenol-forming)
   (S)_2,3_Epoxysqualene -> Cycloartenol  (cytosol)
   Genes: 102583547 and 102581012 and 102602455 and 102594718

19. rxn07312
   S_Adenosyl_L_methionine + Cycloartenol -> S_Adenosyl_L_homocysteine + 24_Methylenecycloartanol  (cytosol)
   Genes: 102581721 and 102589132

20. rxn07313
   24_Methylenecycloartanol -> Cycloeucalenol  (cytosol)
   Genes: 102605717 and 102606141

21. Cycloeucalenol lyase (cyclopropane-decyclizing)
   Cycloeucalenol -> Obtusifoliol  (cytosol)
   Genes: 102603067

22. sterol,NADPH:oxygen oxidoreductase (14-methyl cleaving)
   3 H+ + 3 NADPH + 3 Oxygen + Obtusifoliol -> 4 H2O + 3 NADP+ + Formate + 4alpha_Methyl_5alpha_ergosta_8,14,24(28)_trien_3beta_ol  (cytosol)
   Genes: 102601151

23. rxn07314
   H+ + NADPH + 4alpha_Methyl_5alpha_ergosta_8,14,24(28)_trien_3beta_ol -> NADP+ + 4alpha_Methylfecosterol  (cytosol)
   Genes: 102595277

24. rxn07315
   4alpha_Methylfecosterol -> 24_Methylenelophenol  (cytosol)
   Genes: 102577874

25. S-adenosyl-L-methionine:24-methylenelophenol C-methyltransferase
   S_Adenosyl_L_methionine + 24_Methylenelophenol -> S_Adenosyl_L_homocysteine + 24_Ethylidenelophenol  (cytosol)
   Genes: 102596628 and 102589166 and 102583931

26. rxn07316
   24_Ethylidenelophenol -> delta7_Avenasterol  (cytosol)
   Genes: 102602168 and 102589817

27. rxn07317
   delta7_Avenasterol -> 5_Dehydroavenasterol  (cytosol)
   Genes: 102602151 and 102587419 and 102594482

28. rxn07318
   5_Dehydroavenasterol -> Isofucosterol  (cytosol)
   Genes: 102589505 and 102604909

29. rxn07319
   H+ + NADPH + Isofucosterol -> NADP+ + beta_Sitosterol  (cytosol)
   Genes: 102584296 and 102604696

30. rxn07320
   beta_Sitosterol -> Stigmasterol  (cytosol)
   Genes: 102581211

31. rxn07321
   24_Methylenelophenol -> Episterol  (cytosol)
   Genes: 102602168 and 102589817

32. rxn07336
   2 H+ + Oxygen + Episterol + 2 Ferrocytochrome b5 <-> 2 H2O + 5,7,24(28)_Ergostatrienol + 2 Ferricytochrome b5  (cytosol)
   Genes: 102602151 and 102587419 and 102594482

33. rxn07337
   NADP+ + 5,7,24(28)_Ergostatrienol -> H+ + NADPH + Ergosta_5,7,22,24(28)_tetraen_3beta_ol  (cytosol)

34. rxn07322
   Episterol -> 5_Dehydroepisterol  (cytosol)
   Genes: 102602151 and 102587419 and 102594482

35. rxn07323
   5_Dehydroepisterol -> 24_Methylenecholesterol  (cytosol)
   Genes: 102589505 and 102604909

36. rxn07324
   H+ + NADPH + 24_Methylenecholesterol -> NADP+ + Campesterol  (cytosol)
   Genes: 102584296 and 102604696

37. Lanosterol,NADPH:oxygen oxidoreductase (14-methyl cleaving)
   3 H+ + 3 NADPH + 3 Oxygen + Lanosterol -> 4 H2O + 3 NADP+ + Formate + 4,4_Dimethyl_5alpha_cholesta_8,14,24_trien_3beta_ol  (cytosol)
   Genes: 102601151

38. 4,4-dimethyl-5a-cholesta-8,24-dien-3b-ol:NADP+ D14-oxidoreductase
   H+ + NADPH + 4,4_Dimethyl_5alpha_cholesta_8,14,24_trien_3beta_ol -> NADP+ + 14_Demethyllanosterol  (cytosol)
   Genes: 102595277

39. rxn11681
   H+ + NADPH + 14_Demethyllanosterol <-> NADP+ + 4,4_Dimethyl_5alpha_cholesta_8_en_3beta_ol  (cytosol)
   Genes: 102584296 and 102604696

40. rxn11683
   3 H+ + 3 NADPH + 3 Oxygen + 14_Demethyllanosterol <-> 4 H2O + 3 NADP+ + 4alpha_Methylzymosterol_4_carboxylate  (cytosol)

41. rxn07325
   NADP+ + 4alpha_Methylzymosterol_4_carboxylate -> H+ + NADPH + CO2 + 3_Keto_4_methylzymosterol  (cytosol)
   Genes: 102587792 and 102598251 and 102596460

Genes: 102584296, 102604696, 102589505, 102604909, 102585405, 102587854, 102602536, 102585805, 102603740, 102582532, 102602151, 102587419, 102594482, 102581159, 102582345, 102582647, 102580869, 102577874, 102603067, 102581721, 102589132, 102595277, 102601151, 102596628, 102589166, 102583931, 102585235, 102579136, 102583547, 102581012, 102602455, 102594718, 102605717, 102606141, 102602168, 102589817, 102581211, 102587792, 102598251, 102596460

Subsystem: Steroid biosynthesis